Folate biosynthesis in Erysipelothrix rhusiopathiae SY1027
Subsystem of Erysipelothrix_rhusiopathiae_SY1027_SEED_model (LuisSoares/MMinte), a genome-scale metabolic model of Erysipelothrix rhusiopathiae SY1027. It holds 6 reactions and 4 genes.
The model file names no subsystems; reactions are grouped by the subsystem or pathway that their identifiers have in BiGG, VMH, KEGG or MetaCyc, so a group may be only a fragment of its pathway.

- H2O + GTP => Formamidopyrimidine nucleoside triphosphate in the cytosol_0. GTP 8 9 hydrolase (EC 3.5.4.16), encoded by fig|1313290.3.peg.441 or RefSeq.1313290.3.CP005079.CDS.436823.438502.rev.
- H2O + Formamidopyrimidine nucleoside triphosphate <=> Formate + H+ + 2,5-Diaminopyrimidine nucleoside triphosphate in the cytosol_0. formamidopyrimidine nucleoside triphosphate amidohydrolase (EC 3.5.4.16), encoded by fig|1313290.3.peg.441 or RefSeq.1313290.3.CP005079.CDS.436823.438502.rev.
- 2,5-Diaminopyrimidine nucleoside triphosphate <=> 2,5-Diamino-6-(5'-triphosphoryl-3',4'-trihydroxy-2'-oxopentyl)- amino-4-oxopyrimidine in the cytosol_0. 2 5 Diaminopyrimidine nucleoside triphosphate mutase (EC 3.5.4.16), encoded by fig|1313290.3.peg.441 or RefSeq.1313290.3.CP005079.CDS.436823.438502.rev.
- 2,5-Diamino-6-(5'-triphosphoryl-3',4'-trihydroxy-2'-oxopentyl)- amino-4-oxopyrimidine => H2O + 7,8-Dihydroneopterin 3'-triphosphate in the cytosol_0. 2 Amino 4 hydroxy 6 erythro 1 2 3 trihydroxypropyl dihydropteridine triphosphate hydrolase (EC 3.5.4.16), encoded by fig|1313290.3.peg.441 or RefSeq.1313290.3.CP005079.CDS.436823.438502.rev.
- ATP + L-Glutamate + Dihydropteroate => ADP + Phosphate + H+ + Dihydrofolate in the cytosol_0. 7,8-dihydropteroate:L-glutamate ligase (ADP-forming) (EC 6.3.2.12, 6.3.2.17), encoded by fig|1313290.3.peg.1183 and (RefSeq.1313290.3.CP005079.CDS.1124994.1126217.rev or fig|1313290.3.peg.1183).
- ATP + L-Glutamate + Tetrahydrofolate => ADP + Phosphate + H+ + THF-L-glutamate in the cytosol_0. Tetrahydrofolate:L-glutamate gamma-ligase (ADP-forming) (EC 6.3.2.17), encoded by fig|1313290.3.peg.1183 and (RefSeq.1313290.3.CP005079.CDS.1124994.1126217.rev or fig|1313290.3.peg.1183).